One subsystem of GCF_000203855.3_ASM20385v3_genomic (zimmmermann-kogadeeva-group/GEMsembler), a genome-scale metabolic model of an organism or community that the file does not name: 7 reactions and 6 genes.

- H2O + L-Cysteine → H+ + Pyruvate + NH3 + H2S in the cytosol. L-Cysteine hydrogen-sulfide-lyase (deaminating; pyruvate-forming) (EC 4.4.1.13, 4.4.1.6, 4.4.1.8), encoded by NC_004567.2_2447053_2445860 or NC_004567.2_3133074_3131914 or NC_004567.2_230756_229623 or NC_004567.2_2568684_2567560 or NC_004567.2_2346458_2345367 or NC_004567.2_2264337_2263063.
- H2O + L-Cystine ⇌ Pyruvate + NH3 + Thiocysteine in the cytosol. L-Cystine L-Cysteine-lyase (deaminating) (EC 4.4.1.13, 4.4.1.6, 4.4.1.8), encoded by NC_004567.2_2447053_2445860 or NC_004567.2_3133074_3131914 or NC_004567.2_230756_229623 or NC_004567.2_2568684_2567560 or NC_004567.2_2346458_2345367 or NC_004567.2_2264337_2263063.
- H2O + Cystathionine → Pyruvate + NH3 + Homocysteine in the cytosol. Cystathionine L-homocysteine-lyase (deaminating) (EC 4.4.1.13, 4.4.1.6, 4.4.1.8), encoded by NC_004567.2_2447053_2445860 or NC_004567.2_3133074_3131914 or NC_004567.2_230756_229623 or NC_004567.2_2568684_2567560 or NC_004567.2_2346458_2345367 or NC_004567.2_2264337_2263063.
- H2O + Selenocystathionine → Pyruvate + NH3 + Selenohomocysteine in the cytosol. Selenocystathionine L-homocysteine-lyase (deaminating) (EC 4.4.1.13, 4.4.1.6, 4.4.1.8), encoded by NC_004567.2_2447053_2445860 or NC_004567.2_3133074_3131914 or NC_004567.2_230756_229623 or NC_004567.2_2568684_2567560 or NC_004567.2_2346458_2345367 or NC_004567.2_2264337_2263063.
- H2O + H+ + S-Alkyl-L-cysteine → Pyruvate + NH3 + Alkyl thiol in the cytosol. S-Alkyl-L-cysteine alkylthiol-lyase (deaminating) (EC 4.4.1.13, 4.4.1.6, 4.4.1.8), encoded by NC_004567.2_2447053_2445860 or NC_004567.2_3133074_3131914 or NC_004567.2_230756_229623 or NC_004567.2_2568684_2567560 or NC_004567.2_2346458_2345367 or NC_004567.2_2264337_2263063.
- H2O + H+ + S-Aryl-L-cysteine → Pyruvate + NH3 + RSH in the cytosol. RS-CH2-CH(NH3+)COO- thiol-lyase (deaminating) (EC 4.4.1.13, 4.4.1.6, 4.4.1.8), encoded by NC_004567.2_2447053_2445860 or NC_004567.2_3133074_3131914 or NC_004567.2_230756_229623 or NC_004567.2_2568684_2567560 or NC_004567.2_2346458_2345367 or NC_004567.2_2264337_2263063.
- H2O + (2R)-2-azaniumyl-4-{[(2R)-2-azaniumyl-2-carboxylatoethyl]sulfanyl}butanoate → Pyruvate + NH3 + Homocysteine in the cytosol. L-cystathionine L-homocysteine-lyase (deaminating; pyruvate-forming) (EC 4.4.1.13, 4.4.1.6, 4.4.1.8), encoded by NC_004567.2_2447053_2445860 or NC_004567.2_3133074_3131914 or NC_004567.2_230756_229623 or NC_004567.2_2568684_2567560 or NC_004567.2_2346458_2345367 or NC_004567.2_2264337_2263063.

Genes: NC_004567.2_2447053_2445860, NC_004567.2_3133074_3131914, NC_004567.2_230756_229623, NC_004567.2_2568684_2567560, NC_004567.2_2346458_2345367, NC_004567.2_2264337_2263063

Subsystem: felinine and 3-methyl-3-sulfanylbutan-1-ol biosynthesis